One subsystem of Abiotrophia defectiva ATCC 49176 (cgj-tang/MAMBO_MCMC_run), a genome-scale metabolic model of Abiotrophia defectiva ATCC 49176: 3 reactions and 2 genes.
The model file names no subsystems; reactions are grouped by the subsystem or pathway that their identifiers have in BiGG, VMH, KEGG or MetaCyc, so a group may be only a fragment of its pathway.

1. adenylate kinase (Inorganic triphosphate), EC 2.7.4.3
   AMP + triphosphate(5-) <-> ADP + Diphosphate  (cytosol)
   Genes: 592010.4.peg.619

2. Phosphoribosylaminoimidazole carboxylase, EC 4.1.1.21
   5-amino-1-(5-phospho-D-ribosyl)imidazole + ATP + Bicarbonate -> 5-amino-1-(5-phospho-D-ribosyl)imidazole-4-carboxylate + ADP + proton + hydrogenphosphate  (cytosol)
   Genes: 592010.4.peg.1807

3. CTP synthase (NH3), EC 6.3.4.2
   ATP + Ammonium + UTP -> ADP + CTP + 2 proton + hydrogenphosphate  (cytosol)

Genes: 592010.4.peg.619, 592010.4.peg.1807

Subsystem: Nucleotide Metabolism